L-glutamine biosynthesis I in Hyphomicrobium nitrativorans
Subsystem of Hyphomicrobium-nitrativorans (paromita98/RECONSTRUCTION-OF-GENOME-SCALE-METABOLIC-MODEL), a genome-scale metabolic model of Hyphomicrobium nitrativorans. It holds 3 reactions and 2 genes.

1. L-Glutamate:ammonia ligase (ADP-forming) (rxn00187_c0), EC 6.3.1.2
   NH3 + ATP + L-Glutamate -> H+ + ADP + Phosphate + L-Glutamine  (cytosol)
   Genes: NC_022997_1_2035899_2034517 or NC_022997_1_2341711_2340413

2. glutamine synthetase, putative (rxn31278_c0), EC 6.3.1.2
   NH3 + ATP + Undecaprenyl-diphospho-N-acetylmuramoyl-(N-acetylglucosamine)-L-alanyl-D-glutamyl-L-lysyl-D-alanyl-D-alanine -> H+ + ADP + Phosphate + Undecaprenyl-diphospho-N-acetylmuramoyl-(N-acetylglucosamine)-L-alanyl-D-glutaminyl-L-lysyl-D-alanyl-D-alanine  (cytosol)
   Genes: NC_022997_1_2035899_2034517 or NC_022997_1_2341711_2340413

3. glutamine synthetase, putative (rxn31279_c0), EC 6.3.1.2
   NH3 + ATP + Undecaprenyl-diphospho-N-acetylmuramoyl--N-acetylglucosamine-L-ala-D-glu-meso-2-6-diaminopimeloyl-D-ala-D-ala -> H+ + ADP + Phosphate + Undecaprenyl-diphospho-N-acetylmuramoyl-(N-acetylglucosamine)-L-alanyl-D-glutaminyl-meso-2,6-diaminopimeloyl-D-alanyl-D-alanine  (cytosol)
   Genes: NC_022997_1_2035899_2034517 or NC_022997_1_2341711_2340413

Genes: NC_022997_1_2035899_2034517, NC_022997_1_2341711_2340413